L-isoleucine biosynthesis I (from threonine) in Fusobacterium periodonticum
Subsystem of Generated by homology with MetaCyc database (JunGeng/Microbiota-D3), a genome-scale metabolic model of Fusobacterium periodonticum. It holds 5 reactions and 6 genes.

1. 2-iminobutanoate deaminase, EC 3.5.99.10
   2-iminobutanoate + H+ + H2O => 2-oxobutanoate + ammonium  (system)
   Genes: WP_008793994.1

2. (S)-2-aceto-2-hydroxybutanoate synthase;acetohydroxybutanoate synthase;pyruvate:2-oxobutanoate acetaldehydetransferase (decarboxylating), EC 2.2.1.6
   2-oxobutanoate + H+ + pyruvate => (S)-2-aceto-2-hydroxybutanoate + CO2  (system)
   Genes: WP_005965174.1 or WP_005965176.1

3. (R)-2,3-dihydroxy-3-methylpentanoate isomeroreductase;(R)-2,3-dihydroxy-3-methylpentanoate:NADP+ oxidoreductase (isomerizing), EC 1.1.1.86
   (S)-2-aceto-2-hydroxybutanoate + NADPH + H+ => (R)-2,3-dihydroxy-3-methylpentanoate + NADP+  (system)
   Genes: WP_008794797.1

4. 2,3-dihydroxy-3-methylvalerate hydro-lyase;(R)-2,3-dihydroxy-3-methylpentanoate dehydratase;dihydroxy-acid dehydratase, EC 4.2.1.9
   (R)-2,3-dihydroxy-3-methylpentanoate => (S)-3-methyl-2-oxopentanoate + H2O  (system)
   Genes: WP_005965170.1

5. branched-chain-amino-acid aminotransferase;isoleucine transaminase;L-isoleucine:2-oxoglutarate aminotransferase, EC 2.6.1.42
   2-oxoglutarate + L-isoleucine <=> (S)-3-methyl-2-oxopentanoate + L-glutamate  (system)
   Genes: WP_008794370.1

Genes: WP_008793994.1, WP_005965170.1, WP_008794370.1, WP_005965174.1, WP_005965176.1, WP_008794797.1